Pentose phosphate pathway in Ligilactobacillus agilis
Subsystem of Lactobacillus agilis strain UMNLA2 (Tjmoutinho/Lactobacillus), a genome-scale metabolic model of Ligilactobacillus agilis. It holds 14 reactions and 17 genes.
The model file names no subsystems; reactions are grouped by the subsystem or pathway that their identifiers have in BiGG, VMH, KEGG or MetaCyc, so a group may be only a fragment of its pathway.

1. ATP:D-ribose 5-phosphotransferase, EC 2.7.1.15
   ATP + D-Ribose <-> ADP + H+ + ribose-5-phosphate  (cytosol)
   Genes: 1601_._15_._peg_._748 or 1601_._15_._peg_._833

2. ATP:D-ribose-5-phosphate diphosphotransferase, EC 2.7.6.1
   ATP + ribose-5-phosphate <-> AMP + H+ + PRPP  (cytosol)
   Genes: 1601_._15_._peg_._1032 or 1601_._15_._peg_._2103

3. Sedoheptulose-7-phosphate:D-glyceraldehyde-3-phosphate glycolaldehyde transferase, EC 2.2.1.1
   Glyceraldehyde3-phosphate + Sedoheptulose7-phosphate <-> ribose-5-phosphate + D-Xylulose5-phosphate  (cytosol)
   Genes: 1601_._15_._peg_._1834

4. D-Ribose 1,5-phosphomutase, EC 5.4.2.2, 5.4.2.7
   Ribose 1-phosphate <-> ribose-5-phosphate  (cytosol)
   Genes: 1601_._15_._peg_._835 or 1601_._15_._peg_._42

5. D-Ribulose-5-phosphate 3-epimerase, EC 5.1.3.1
   D-Ribulose5-phosphate <-> D-Xylulose5-phosphate  (cytosol)
   Genes: 1601_._15_._peg_._1698 or 1601_._15_._peg_._718

6. D-Xylulose 5-phosphate D-glyceraldehyde-3-phosphate-lyase (adding phosphate; acetyl-phosphate-forming), EC 4.1.2.22, 4.1.2.9
   Phosphate + D-Xylulose5-phosphate -> H2O + Glyceraldehyde3-phosphate + Acetylphosphate  (cytosol)
   Genes: 1601_._15_._peg_._510

7. sedoheptulose-7-phosphate:D-glyceraldehyde-3-phosphate glyceronetransferase, EC 2.2.1.2
   Glyceraldehyde3-phosphate + Sedoheptulose7-phosphate <-> D-fructose-6-phosphate + D-Erythrose4-phosphate  (cytosol)
   Genes: 1601_._15_._peg_._1835 or 1601_._15_._peg_._361

8. 2-deoxy-D-ribose-5-phosphate acetaldehyde-lyase (D-glyceraldehyde-3-phosphate-forming), EC 4.1.2.4
   deoxyribose-5-phosphate <-> Acetaldehyde + Glyceraldehyde3-phosphate  (cytosol)
   Genes: 1601_._15_._peg_._834

9. ATP:(R)-glycerate 2-phosphotransferase, EC 2.7.1.-, 2.7.1.165, 2.7.1.31
   ATP + Glycerate <-> ADP + H+ + 2-Phospho-D-glycerate  (cytosol)
   Genes: 1601_._15_._peg_._2195

10. 2-Deoxy-D-ribose 1-phosphate 1,5-phosphomutase, EC 5.4.2.7
   deoxyribose-1-phosphate <-> deoxyribose-5-phosphate  (cytosol)
   Genes: 1601_._15_._peg_._835

11. Deoxyribokinase, EC 2.7.1.15
   ADP + H+ + deoxyribose-5-phosphate <-> ATP + Thyminose  (cytosol)
   Genes: 1601_._15_._peg_._748 or 1601_._15_._peg_._833

12. beta-D-Glucose-6-phosphate:NADP+ 1-oxoreductase, EC 1.1.1.49
   NADP + beta-D-Glucose 6-phosphate <-> NADPH + H+ + 6-phospho-D-glucono-1-5-lactone  (cytosol)
   Genes: 1601_._15_._peg_._1887

13. 6-Phospho-D-glucono-1,5-lactone lactonohydrolase, EC 3.1.1.31
   H2O + 6-phospho-D-glucono-1-5-lactone -> H+ + 6-Phospho-D-gluconate  (cytosol)
   Genes: 1601_._15_._peg_._1847

14. 6-Phospho-D-gluconate:NADP+ 2-oxidoreductase (decarboxylating), EC 1.1.1.351, 1.1.1.44
   NADP + 6-Phospho-D-gluconate -> NADPH + CO2 + D-Ribulose5-phosphate  (cytosol)
   Genes: 1601_._15_._peg_._1351

Genes: 1601_._15_._peg_._748, 1601_._15_._peg_._833, 1601_._15_._peg_._1698, 1601_._15_._peg_._718, 1601_._15_._peg_._2195, 1601_._15_._peg_._1847, 1601_._15_._peg_._1835, 1601_._15_._peg_._361, 1601_._15_._peg_._835, 1601_._15_._peg_._834, 1601_._15_._peg_._1032, 1601_._15_._peg_._2103, 1601_._15_._peg_._1351, 1601_._15_._peg_._510, 1601_._15_._peg_._1834, 1601_._15_._peg_._1887, 1601_._15_._peg_._42